AGORA2 Enterococcus faecium UAA945: Tyrosine metabolism
Organism: Enterococcus faecium UAA945
5 reactions and 8 genes.

1. 3-Hydroxy-L-Tyrosine Carboxy-Lyase, EC 4.1.1.28
   L-dopa + H+ => CO2 + Dopamine  (cytosol)
   Genes: 1157488.3.1083.peg
   MetaNetX MNXR94896

2. prephenate dehydrogenase, EC 1.3.1.12
   NAD+ + Prephenate => 3-(4-hydroxyphenyl)pyruvate + CO2 + NADH  (cytosol)
   Genes: 1157488.3.1864_15.peg
   MetaNetX MNXR4402

3. Tyrosine Transaminase, EC 2.6.1.1, 2.6.1.5, 2.6.1.57, 2.6.1.9
   2-Oxoglutarate + L-tyrosine <=> 3-(4-hydroxyphenyl)pyruvate + L-glutamate  (cytosol)
   Genes: 1157488.3.1295_21.peg or 1157488.3.1458_21.peg or 1157488.3.153_18.peg or 1157488.3.1609_21.peg or 1157488.3.226_21.peg
   KEGG R00734; MetaNetX MNXR105000

4. PrephenateNADP+ oxidoreductase(decarboxylating), EC 1.3.1.13
   NADP+ + Prephenate => 3-(4-hydroxyphenyl)pyruvate + CO2 + NADPH  (cytosol)
   Genes: SSQ_RS12045
   MetaNetX MNXR4403

5. L-Tyrosine Carboxy-Lyase, EC 4.1.1.25, 4.1.1.28
   H+ + L-tyrosine => CO2 + Tyramine  (cytosol)
   Genes: 1157488.3.1083.peg
   KEGG R00736; MetaNetX MNXR104990

Genes: 1157488.3.1083.peg, 1157488.3.1864_15.peg, SSQ_RS12045, 1157488.3.1295_21.peg, 1157488.3.1458_21.peg, 1157488.3.153_18.peg, 1157488.3.1609_21.peg, 1157488.3.226_21.peg